Lactobacillus brevis DmCS_003 (Tjmoutinho/Lactobacillus), a genome-scale metabolic model of Levilactobacillus brevis: subsystems with one or two reactions
The model file names no subsystems; reactions are grouped by the subsystem or pathway that their identifiers have in BiGG, VMH, KEGG or MetaCyc, so a group may be only a fragment of its pathway.

1. Isochorismate pyruvate-hydrolase, EC 3.3.2.1
   H2O + Isochorismate → Pyruvate + 2,3-Dihydroxy-2,3-dihydrobenzoate  (cytosol)
   Genes: 1580__SBML_DOT2SBML_DOT__peg_._285
Subsystem: Biosynthesis of siderophore group nonribosomal peptides

1. S-ribosylhomocysteine lyase, EC 4.4.1.21
   S-Ribosylhomocysteine → Homocysteine + 4-5-dihydroxy-2-3-pentanedione  (cytosol)
   Genes: 1580__SBML_DOT2SBML_DOT__peg_._983
Subsystem: S-adenosyl-L-methionine cycle I

1. D-arabino-hex-3-ulose-6-phosphate isomerase, EC 5.3.1.27
   D-arabino-6-Phospho-hex-3-ulose ⇌ D-fructose-6-phosphate  (cytosol)
   Genes: 1580__SBML_DOT2SBML_DOT__peg_._2272 or 1580__SBML_DOT2SBML_DOT__peg_._1143
2. ATP:D-fructose-6-phosphate 1-phosphotransferase, EC 2.7.1.11
   ATP + D-fructose-6-phosphate ⇌ ADP + H+ + D-fructose-1,6-bisphosphate  (cytosol)
   Genes: 1580__SBML_DOT2SBML_DOT__peg_._1257 or 1580__SBML_DOT2SBML_DOT__peg_._2694
Subsystem: Methane metabolism

1. D-arabinose-5-phosphate aldose-ketose-isomerase, EC 5.3.1.13
   D-Arabinose5-phosphate ⇌ D-Ribulose5-phosphate  (cytosol)
   Genes: 1580__SBML_DOT2SBML_DOT__peg_._2091 or 1580__SBML_DOT2SBML_DOT__peg_._999
Subsystem: superpathway of (Kdo)2-lipid A biosynthesis

1. diphosphate phosphohydrolase, EC 3.6.1.1
   H2O + PPi → 2 Phosphate + H+  (cytosol)
   Genes: 1580__SBML_DOT2SBML_DOT__peg_._152
Subsystem: (aminomethyl)phosphonate degradation

1. CTP:ethanolamine-phosphate cytidylyltransferase, EC 2.7.7.14
   CTP + Ciliatine ⇌ PPi + H+ + CMPciliatine  (cytosol)
   Genes: 1580__SBML_DOT2SBML_DOT__peg_._395
Subsystem: Phosphonate and phosphinate metabolism

1. galactarate hydro-lyase (5-dehydro-4-deoxy-D-glucarate-forming), EC 4.2.1.42
   D-Mucic acid → H2O + 5-Dehydro-4-deoxy-D-glucarate  (cytosol)
   Genes: 1580__SBML_DOT2SBML_DOT__peg_._801
2. rxn07493, EC 2.7.7.-, 2.7.7.69
   Phosphate + H+ + GDP-L-galactose ⇌ GDP + L-Galactose 1-phosphate  (cytosol)
   Genes: 1580__SBML_DOT2SBML_DOT__peg_._121
Subsystem: Ascorbate and aldarate metabolism

1. 2-deoxy-D-gluconate 3-dehydrogenase, EC 1.1.1.125
   NAD + 2-Deoxy-D-gluconate ⇌ NADH + H+ + 3-Dehydro-2-deoxy-D-gluconate  (cytosol)
   Genes: 1580__SBML_DOT2SBML_DOT__peg_._2067 or 1580__SBML_DOT2SBML_DOT__peg_._998
Subsystem: 2-deoxy-D-glucose 6-phosphate degradation

1. 1D-myo-Inositol 1-phosphate phosphohydrolase, EC 3.1.3.25
   H2O + Inositol 1-phosphate → Phosphate + L-Inositol  (cytosol)
   Genes: 1580__SBML_DOT2SBML_DOT__peg_._2510
2. 1D-myo-Inositol 4-phosphate phosphohydrolase, EC 3.1.3.25
   H2O + Inositol 4-phosphate → Phosphate + L-Inositol  (cytosol)
   Genes: 1580__SBML_DOT2SBML_DOT__peg_._2510
Subsystem: Inositol phosphate metabolism

1. N-(D-1-carboxyethyl)-beta-alanine:NAD+ oxidoreductase (beta-alanine-forming), EC 1.5.1.26
   H2O + NAD + beta-Alanopine ⇌ NADH + Pyruvate + H+ + beta-Alanine  (cytosol)
   Genes: 1580__SBML_DOT2SBML_DOT__peg_._124
Subsystem: pyruvate fermentation to opines

1. acetaldehyde:NAD+ oxidoreductase (CoA-acetylating), EC 1.2.1.10
   NAD + CoA + Acetaldehyde ⇌ NADH + Acetyl-CoA + H+  (cytosol)
   Genes: 1580__SBML_DOT2SBML_DOT__peg_._2080
2. (S)-3-hydroxyacyl-CoA:NAD+ oxidoreductase, EC 1.1.1.157, 1.1.1.35
   NAD + 4 H+ + (3S)-3-Hydroxyadipyl-CoA ⇌ NADH + 3-Oxoadipyl-CoA  (cytosol)
   Genes: 1580__SBML_DOT2SBML_DOT__peg_._492 or 1580__SBML_DOT2SBML_DOT__peg_._492
Subsystem: Phenylalanine metabolism

1. L-Citrulline N5-carbamoyldihydrolase, EC 3.5.1.20
   H2O + 2 H+ + Citrulline ⇌ CO2 + NH3 + Ornithine  (cytosol)
   Genes: 1580__SBML_DOT2SBML_DOT__peg_._1340 or 1580__SBML_DOT2SBML_DOT__peg_._1497 or 1580__SBML_DOT2SBML_DOT__peg_._1675
Subsystem: L-proline biosynthesis II (from arginine)

1. UDP-N-acetyl-D-mannosamine:N-acetyl-beta-D-glucosaminyldiphosphoundecaprenol beta-1,4-N-acetylmannosaminyltransferase, EC 2.4.1.187
   UDP-N-acetyl-D-mannosamine + Undecaprenyl diphospho N-acetyl-glucosamine ⇌ UDP + N-Acetyl-beta-D-mannosaminyl-1,4-N-acetyl-D- glucosaminyldiphosphoundecaprenol  (cytosol)
   Genes: 1580__SBML_DOT2SBML_DOT__peg_._2634 or 1580__SBML_DOT2SBML_DOT__peg_._441
Subsystem: poly(ribitol phosphate) wall teichoic acid biosynthesis I (B. subtilis)

1. rxn07312, EC 2.1.1.41
   S-Adenosyl-L-methionine + Cycloartenol ⇌ S-Adenosyl-homocysteine + H+ + 24-Methylenecycloartanol  (cytosol)
   Genes: 1580__SBML_DOT2SBML_DOT__peg_._123
2. S-Adenosyl-L-methionine:zymosterol C-methyltransferase, EC 2.1.1.41
   S-Adenosyl-L-methionine + Zymosterol ⇌ S-Adenosyl-homocysteine + H+ + Fecosterol  (cytosol)
   Genes: 1580__SBML_DOT2SBML_DOT__peg_._123
Subsystem: Steroid biosynthesis

1. sucrose:sucrose 1'-beta-D-fructosyltransferase, EC 2.4.1.99
   2 Sucrose ⇌ D-Glucose + 1F-beta-D-Fructosylsucrose  (cytosol)
   Genes: 1580__SBML_DOT2SBML_DOT__peg_._442
Subsystem: fructan biosynthesis

1. glycerol transport in/out via diffusion reversible
   Glycerol [cytosol] ⇌ Glycerol [extracellular]
   Genes: 1580__SBML_DOT2SBML_DOT__peg_._1392 or 1580__SBML_DOT2SBML_DOT__peg_._820
Subsystem: glycerol degradation I

1. ATP:3'-dephospho-CoA 5-triphosphoribosyltransferase, EC 2.4.2.52, 2.7.8.25
   ATP + Dephospho-CoA ⇌ Adenine + 2'-(5''-triphosphoribosyl)-3'-dephospho-CoA  (cytosol)
   Genes: 1580__SBML_DOT2SBML_DOT__peg_._643
Subsystem: citrate lyase activation

1. rxn03762, EC 2.5.1.66
   L-Arginine + Glyceraldehyde3-phosphate ⇌ Phosphate + H+ + L-N2-(2-Carboxyethyl)arginine  (cytosol)
   Genes: 1580__SBML_DOT2SBML_DOT__peg_._2324 or 1580__SBML_DOT2SBML_DOT__peg_._654
Subsystem: Clavulanic acid biosynthesis

1. (S)-3-Hydroxybutanoyl-CoA:NADP+ oxidoreductase, EC 1.1.1.157, 1.1.1.36
   NADP + 3-Hydroxybutanoyl-CoA ⇌ NADPH + 2 H+ + Acetoacetyl-CoA  (cytosol)
   Genes: 1580__SBML_DOT2SBML_DOT__peg_._492
Subsystem: acetyl-CoA fermentation to butanoate II

1. acetyl-CoA:acetoacetyl-CoA C-acetyltransferase (thioester-hydrolysing, carboxymethyl-forming), EC 2.3.3.10, 4.1.3.5
   H2O + Acetyl-CoA + Acetoacetyl-CoA → CoA + H+ + HMG-CoA  (cytosol)
   Genes: 1580__SBML_DOT2SBML_DOT__peg_._17
Subsystem: Synthesis and degradation of ketone bodies

1. Shikimate:NADP+ 3-oxidoreductase, EC 1.1.1.25, 1.1.1.282
   NADP + Shikimate ⇌ NADPH + H+ + 3-Dehydroshikimate  (cytosol)
   Genes: 1580__SBML_DOT2SBML_DOT__peg_._1455
Subsystem: Phenylalanine, tyrosine and tryptophan biosynthesis

1. D-glucose transport in via proton symport
   D-Glucose [extracellular] + H+ [extracellular] ⇌ D-Glucose [cytosol] + H+ [cytosol]
   Genes: 1580__SBML_DOT2SBML_DOT__peg_._130 or 1580__SBML_DOT2SBML_DOT__peg_._851
Subsystem: 1,3-propanediol biosynthesis (engineered)

1. Glutathione: 15-HPETE oxidoreductase, EC 1.11.1.9
   2 GSH + 15(S)-HPETE ⇌ H2O + Oxidized glutathione + 15(S)-HETE  (cytosol)
   Genes: 1580__SBML_DOT2SBML_DOT__peg_._1539
2. Glutathione: 5-HPETE oxidoreductase, EC 1.11.1.9
   2 GSH + 5(S)-HPETE ⇌ H2O + Oxidized glutathione + 5-HETE  (cytosol)
   Genes: 1580__SBML_DOT2SBML_DOT__peg_._1539
Subsystem: Arachidonic acid metabolism

1. rxn07261, EC 2.7.8.1
   CMP + 2 H+ + Plasmenylethanolamine ⇌ CDPethanolamine + 1-Alkenyl-2-acylglycerol  (cytosol)
   Genes: 1580__SBML_DOT2SBML_DOT__peg_._2558
2. CDPethanolamine:1-alkyl-2-acylglycerol ethanolaminephosphotransferase, EC 2.7.8.1
   CDPethanolamine + 1-Alkyl-2-acylglycerol ⇌ CMP + 2 H+ + 1-Alkyl-2-acylglycerophosphoethanolamine  (cytosol)
   Genes: 1580__SBML_DOT2SBML_DOT__peg_._2558
Subsystem: Ether lipid metabolism

1. ATP:lipoate adenylyltransferase, EC 2.7.7.63
   ATP + Lipoate ⇌ PPi + Lipoyl-AMP  (cytosol)
   Genes: 1580__SBML_DOT2SBML_DOT__peg_._1147 or 1580__SBML_DOT2SBML_DOT__peg_._1486 or 1580__SBML_DOT2SBML_DOT__peg_._2640
Subsystem: Lipoic acid metabolism

1. UDP galactose:undecaprenyl-phosphate galactose phosphotransferase, EC 2.7.8.6
   UDP-galactose + Undecaprenylphosphate ⇌ UMP + alpha-D-Galactosyl-diphosphoundecaprenol  (cytosol)
   Genes: 1580__SBML_DOT2SBML_DOT__peg_._2635
Subsystem: succinoglycan biosynthesis

1. selenophosphate:L-seryl-tRNASec selenium transferase, EC 2.9.1.1
   H+ + Selenophosphate + L-Seryl-tRNA(Sec) ⇌ Phosphate + L-Selenocysteinyl-tRNA(Sec)  (cytosol)
   Genes: 1580__SBML_DOT2SBML_DOT__peg_._1480 or 1580__SBML_DOT2SBML_DOT__peg_._564
Subsystem: Selenocompound metabolism

1. 6-Amino-2-oxohexanoate cyclation
   2-Oxo-6-aminocaproate → H2O + H+ + delta1-Piperideine-2-carboxylate  (cytosol)
2. N2-(D-1-carboxylethyl)-L-lysine:NADP+ oxidoreductase (L-lysine-forming), EC 1.5.1.16
   H2O + NADP + Lysopine ⇌ NADPH + Pyruvate + L-Lysine + H+  (cytosol)
   Genes: 1580__SBML_DOT2SBML_DOT__peg_._438
Subsystem: Lysine degradation

1. trans-3-Chloro-2-propene-1-ol:NAD+ oxidoreductase, EC 1.1.1.1
   NAD + trans-3-Chloro-2-propene-1-ol ⇌ NADH + H+ + 3-Chloroallyl aldehyde  (cytosol)
   Genes: 1580__SBML_DOT2SBML_DOT__peg_._1068 or 1580__SBML_DOT2SBML_DOT__peg_._1690 or 1580__SBML_DOT2SBML_DOT__peg_._1839 or 1580__SBML_DOT2SBML_DOT__peg_._2080 or 1580__SBML_DOT2SBML_DOT__peg_._231 or 1580__SBML_DOT2SBML_DOT__peg_._384
2. cis-3-Chloro-2-propene-1-ol:NAD+ oxidoreductase, EC 1.1.1.1
   NAD + cis-3-Chloro-2-propene-1-ol ⇌ NADH + H+ + cis-3-Chloroallyl aldehyde  (cytosol)
   Genes: 1580__SBML_DOT2SBML_DOT__peg_._1068 or 1580__SBML_DOT2SBML_DOT__peg_._1690 or 1580__SBML_DOT2SBML_DOT__peg_._1839 or 1580__SBML_DOT2SBML_DOT__peg_._2080 or 1580__SBML_DOT2SBML_DOT__peg_._231 or 1580__SBML_DOT2SBML_DOT__peg_._384
Subsystem: Chloroalkane and chloroalkene degradation

1. S-Adenosyl-L-methionine:5,7,4'-trihydroxyflavone 4'-O-methyltransferase, EC 2.1.1.75
   S-Adenosyl-L-methionine + Apigenin ⇌ S-Adenosyl-homocysteine + H+ + Acacetin  (cytosol)
   Genes: 1580__SBML_DOT2SBML_DOT__peg_._1588 or 1580__SBML_DOT2SBML_DOT__peg_._60
Subsystem: Flavone and flavonol biosynthesis

1. Farnesyl diphosphate:Isopentenyl diphosphate farnesyl cistransferase, EC 2.5.1.-
   Isopentenyldiphosphate + Farnesyldiphosphate → PPi + H+ + trans,trans,cis-Geranylgeranyl diphosphate  (cytosol)
   Genes: 1580__SBML_DOT2SBML_DOT__peg_._35
Subsystem: rubber biosynthesis

1. nitrite:NADP+ oxidoreductase, EC 1.7.1.2, 1.7.1.3
   H2O + NADP + Nitrite ⇌ NADPH + H+ + Nitrate  (cytosol)
   Genes: 1580__SBML_DOT2SBML_DOT__peg_._1105
Subsystem: Nitrogen metabolism

1. dimethylallyl-diphosphate:leachianone-G 2''-dimethylallyltransferase, EC 2.5.1.71
   DMAPP + Leachianone G ⇌ PPi + H+ + Sophoraflavanone G  (cytosol)
   Genes: 1580__SBML_DOT2SBML_DOT__peg_._358
2. dimethylallyl-diphosphate:naringenin 8-dimethylallyltransferase, EC 2.5.1.70
   DMAPP + Naringenin ⇌ PPi + H+ + Flavaprenin  (cytosol)
   Genes: 1580__SBML_DOT2SBML_DOT__peg_._808
Subsystem: sophoraflavanone G biosynthesis

1. (2-naphthyl)methanol:NAD+ oxidoreductase, EC 1.1.1.1
   NAD + (2-Naphthyl)methanol ⇌ NADH + H+ + 2-Naphthaldehyde  (cytosol)
   Genes: 1580__SBML_DOT2SBML_DOT__peg_._1068 or 1580__SBML_DOT2SBML_DOT__peg_._1690 or 1580__SBML_DOT2SBML_DOT__peg_._1839 or 1580__SBML_DOT2SBML_DOT__peg_._2080 or 1580__SBML_DOT2SBML_DOT__peg_._231 or 1580__SBML_DOT2SBML_DOT__peg_._384
2. 1-hydroxymethylnaphthalene:NAD+ oxidoreductase, EC 1.1.1.1
   NAD + 1-Naphthalenemethanol ⇌ NADH + H+ + 1-Naphthaldehyde  (cytosol)
   Genes: 1580__SBML_DOT2SBML_DOT__peg_._1068 or 1580__SBML_DOT2SBML_DOT__peg_._1690 or 1580__SBML_DOT2SBML_DOT__peg_._1839 or 1580__SBML_DOT2SBML_DOT__peg_._2080 or 1580__SBML_DOT2SBML_DOT__peg_._231 or 1580__SBML_DOT2SBML_DOT__peg_._384
Subsystem: Naphthalene degradation

1. rxn11040, EC 1.1.1.343, 1.1.1.44
   NAD + 6-Phospho-D-gluconate ⇌ NADH + CO2 + D-Ribulose5-phosphate  (cytosol)
   Genes: 1580__SBML_DOT2SBML_DOT__peg_._2047 or 1580__SBML_DOT2SBML_DOT__peg_._2108
Subsystem: heterolactic fermentation

1. F(1)-ATPase, EC 3.6.3.14, 7.1.2.2
   ADP [cytosol] + Phosphate [cytosol] + 4 H+ [extracellular] ⇌ H2O [cytosol] + ATP [cytosol] + 3 H+ [cytosol]
   Genes: 1580__SBML_DOT2SBML_DOT__peg_._648 and 1580__SBML_DOT2SBML_DOT__peg_._649 and 1580__SBML_DOT2SBML_DOT__peg_._650 and 1580__SBML_DOT2SBML_DOT__peg_._651 and 1580__SBML_DOT2SBML_DOT__peg_._652
Subsystem: ATP biosynthesis

1. D-fructose-6-phosphate D-erythrose-4-phosphate-lyase (adding phosphate; acetyl-phosphate-forming), EC 4.1.2.22
   Phosphate + D-fructose-6-phosphate → H2O + Acetylphosphate + D-Erythrose4-phosphate  (cytosol)
   Genes: 1580__SBML_DOT2SBML_DOT__peg_._2311
2. D-Fructose 6-phosphate:D-glyceraldehyde-3-phosphate glycolaldehyde transferase, EC 2.2.1.1
   D-fructose-6-phosphate + Glyceraldehyde3-phosphate ⇌ D-Xylulose5-phosphate + D-Erythrose4-phosphate  (cytosol)
   Genes: 1580__SBML_DOT2SBML_DOT__peg_._2527 or 1580__SBML_DOT2SBML_DOT__peg_._2606
Subsystem: Carbon fixation in photosynthetic organisms

1. alanine racemase, EC 5.1.1.1
   L-Alanine ⇌ D-Alanine  (cytosol)
   Genes: 1580__SBML_DOT2SBML_DOT__peg_._2347 or 1580__SBML_DOT2SBML_DOT__peg_._2610
2. D-AlanineD-Alanine ligase (ADP-forming), EC 6.3.2.4
   ATP + 2 D-Alanine → ADP + Phosphate + H+ + Ala-Ala  (cytosol)
Subsystem: D-Alanine metabolism

1. (S)-malate hydro-lyase (fumarate-forming), EC 4.2.1.2
   L-Malate ⇌ H2O + Fumarate  (cytosol)
   Genes: 1580__SBML_DOT2SBML_DOT__peg_._611
Subsystem: Citrate cycle (TCA cycle)

1. CTP:3-deoxy-D-manno-octulosonate cytidylyltransferase, EC 2.7.7.38
   CTP + KDO → PPi + H+ + CMP-KDO  (cytosol)
   Genes: 1580__SBML_DOT2SBML_DOT__peg_._36
Subsystem: Lipopolysaccharide biosynthesis

1. D-lactate dehydrogenase, EC 1.1.-.-, 1.1.2.4, 1.1.5.-
   D-Lactate + Ubiquinone-8 → Pyruvate + Ubiquinol-8  (cytosol)
   Genes: 1580__SBML_DOT2SBML_DOT__peg_._1127 or 1580__SBML_DOT2SBML_DOT__peg_._28
Subsystem: superpathway of methylglyoxal degradation

1. dihydronicotinamide adenine dinucleotide-coenzyme Q reductase, EC 1.6.5.2, 1.6.5.3, 1.6.5.9
   NADH + H+ + Ubiquinone-8 → NAD + Ubiquinol-8  (cytosol)
   Genes: 1580__SBML_DOT2SBML_DOT__peg_._1006
Subsystem: aerobic respiration I (cytochrome c)

1. 2'-hydroxybiphenyl-2-sulfinate sulfohydrolase, EC 3.13.1.3
   H2O + 2'-Hydroxybiphenyl-2-sulfinate ⇌ Sulfite + 2-Biphenylol  (cytosol)
   Genes: 1580__SBML_DOT2SBML_DOT__peg_._1730
Subsystem: dibenzothiophene desulfurization

1. 3-Ketolactose galactohydrolase, EC 3.2.1.23
   H2O + 3-Ketolactose ⇌ beta-D-Glucose + 3-Keto-beta-D-galactose  (cytosol)
   Genes: 1580__SBML_DOT2SBML_DOT__peg_._1084
Subsystem: lactose degradation II

1. 3-hydroxy-5-methylhex-4-enoyl-CoA:NAD+ oxidoreductase, EC 1.1.1.35
   NAD + 3-Hydroxy-5-methylhex-4-enoyl-CoA ⇌ NADH + H+ + 5-Methyl-3-oxo-4-hexenoyl-CoA  (cytosol)
   Genes: 1580__SBML_DOT2SBML_DOT__peg_._492
Subsystem: Geraniol degradation

1. (3S)-3-Hydroxyacyl-CoA:NAD+ oxidoreductase, EC 1.1.1.35
   NAD + (Hydroxymethylphenyl)succinyl-CoA ⇌ NADH + H+ + Benzoylsuccinyl-CoA  (cytosol)
   Genes: 1580__SBML_DOT2SBML_DOT__peg_._492
Subsystem: Toluene degradation

1. violaxanthin-neoxanthin isomerase (epoxide-opening), EC 5.3.99.9
   Violaxanthin ⇌ Neoxanthin  (cytosol)
   Genes: 1580__SBML_DOT2SBML_DOT__peg_._1583 or 1580__SBML_DOT2SBML_DOT__peg_._468
2. violaxanthin-neoxanthin isomerase (epoxide-opening), EC 5.3.99.9
   9'-cis-Neoxanthin ⇌ 9-cis-Violaxanthin  (cytosol)
   Genes: 1580__SBML_DOT2SBML_DOT__peg_._1583 or 1580__SBML_DOT2SBML_DOT__peg_._468
Subsystem: Carotenoid biosynthesis

1. (Z)-phenylacetaldehyde-oxime hydro-lyase, EC 4.99.1.7
   (Z)-Phenylacetaldehyde oxime ⇌ H2O + Benzyl cyanide  (cytosol)
   Genes: 1580__SBML_DOT2SBML_DOT__peg_._2347
Subsystem: Cyanoamino acid metabolism

1. geranylgeranyl-diphosphate:isopentenyl-diphosphate transtransferase, EC 2.5.1.81
   Isopentenyldiphosphate + Geranylgeranyl diphosphate → PPi + H+ + pendp  (cytosol)
   Genes: 1580__SBML_DOT2SBML_DOT__peg_._807
Subsystem: ophiobolin F biosynthesis

1. Trichloroethanol:NAD+ oxidoreductase, EC 1.1.1.1
   NADH + H+ + Chloral hydrate ⇌ H2O + NAD + Trichloroethanol  (cytosol)
   Genes: 1580__SBML_DOT2SBML_DOT__peg_._1068 or 1580__SBML_DOT2SBML_DOT__peg_._1690 or 1580__SBML_DOT2SBML_DOT__peg_._1839 or 1580__SBML_DOT2SBML_DOT__peg_._2080 or 1580__SBML_DOT2SBML_DOT__peg_._231 or 1580__SBML_DOT2SBML_DOT__peg_._384
Subsystem: Metabolism of xenobiotics by cytochrome P450

1. CMP-N-acetylneuraminate:alpha-N-acetylneuraminyl-2,3-beta-D-galactoside alpha-2,8-N-acetylneuraminyltransferase, EC 2.4.99.8
   CMP-N-acetylneuraminate + GM3 ⇌ CMP + H+ + GD3  (cytosol)
   Genes: 1580__SBML_DOT2SBML_DOT__peg_._341
2. D-Galactosyl-N-acetyl-D-galactosaminyl-(N-acetylneuraminyl)-D- galactosyl-D-glucosylceramide galactohydrolase, EC 3.2.1.23
   H2O + GM1 ⇌ Galactose + GM2  (cytosol)
   Genes: 1580__SBML_DOT2SBML_DOT__peg_._1084
Subsystem: Glycosphingolipid biosynthesis - ganglio series

1. 5'-deoxy-5-fluorocytidine aminohydrolase, EC 3.5.4.5
   H2O + H+ + 5'-Deoxy-5-fluorocytidine ⇌ NH3 + Doxifluridine  (cytosol)
   Genes: 1580__SBML_DOT2SBML_DOT__peg_._344
Subsystem: Drug metabolism - other enzymes

1. methyloxaloacetate carboxy-lyase (2-oxobutanoate-forming), EC 4.1.1.3
   CO2 + 2-Oxobutyrate ⇌ H+ + Methyloxaloacetate  (cytosol)
   Genes: 1580__SBML_DOT2SBML_DOT__peg_._221
Subsystem: C5-Branched dibasic acid metabolism

1. 4-Hydroxyphenylpyruvate:oxygen oxidoreductase (decarboxylating), EC 1.2.3.13
   O2 + 2 p-hydroxyphenylpyruvate ⇌ 2 CO2 + 2 4-Hydroxyphenylacetate  (cytosol)
   Genes: 1580__SBML_DOT2SBML_DOT__peg_._1013
2. 3,4-Dihydroxyphenylethyleneglycol:NAD+ oxidoreductase, EC 1.1.1.1
   NAD + 3,4-Dihydroxyphenylethyleneglycol ⇌ NADH + H+ + 3,4-Dihydroxymandelaldehyde  (cytosol)
   Genes: 1580__SBML_DOT2SBML_DOT__peg_._1068 or 1580__SBML_DOT2SBML_DOT__peg_._1690 or 1580__SBML_DOT2SBML_DOT__peg_._1839 or 1580__SBML_DOT2SBML_DOT__peg_._2080 or 1580__SBML_DOT2SBML_DOT__peg_._231 or 1580__SBML_DOT2SBML_DOT__peg_._384
Subsystem: Tyrosine metabolism

1. ATP:Sedoheptulose 7-phosphate 1-phosphotransferase, EC 2.7.1.11
   ATP + Sedoheptulose7-phosphate ⇌ ADP + H+ + Sedoheptulose 1,7-bisphosphate  (cytosol)
   Genes: 1580__SBML_DOT2SBML_DOT__peg_._1257 or 1580__SBML_DOT2SBML_DOT__peg_._2694
Subsystem: sedoheptulose bisphosphate bypass

1. D-glucose-6-phosphate:NADP+ 1-oxidoreductase, EC 1.1.1.363, 1.1.1.49
   NADP + D-glucose-6-phosphate ⇌ NADPH + H+ + 6-phospho-D-glucono-1-5-lactone  (cytosol)
   Genes: 1580__SBML_DOT2SBML_DOT__peg_._2051
Subsystem: pentose phosphate pathway (oxidative branch) I

1. 7,8-dihydropteroate:L-glutamate ligase (ADP-forming), EC 6.3.2.12, 6.3.2.17
   ATP + L-Glutamate + Dihydropteroate → ADP + Phosphate + H+ + Dihydrofolate  (cytosol)
   Genes: 1580__SBML_DOT2SBML_DOT__peg_._678 and 1580__SBML_DOT2SBML_DOT__peg_._678
2. Tetrahydrofolate:L-glutamate gamma-ligase (ADP-forming), EC 6.3.2.17
   ATP + L-Glutamate + Tetrahydrofolate → ADP + Phosphate + H+ + THF-L-glutamate  (cytosol)
   Genes: 1580__SBML_DOT2SBML_DOT__peg_._678 and 1580__SBML_DOT2SBML_DOT__peg_._678
Subsystem: Folate biosynthesis

1. propanal:NAD+ oxidoreductase (CoA-acylating), EC 1.2.1.-, 1.2.1.87
   NAD + CoA + Propanal ⇌ NADH + H+ + Propionyl-CoA  (cytosol)
   Genes: 1580__SBML_DOT2SBML_DOT__peg_._836
Subsystem: Xylene degradation

1. D-Arabinonate hydro-lyase, EC 4.2.1.5
   D-Arabinonate ⇌ H2O + 2-Dehydro-3-deoxy-D-xylonate  (cytosol)
   Genes: 1580__SBML_DOT2SBML_DOT__peg_._1044
Subsystem: superpathway of pentose and pentitol degradation

1. S-adenosyl-L-methionine:sarcosine N-methyltransferase, EC 2.1.1.-, 2.1.1.156, 2.1.1.157
   S-Adenosyl-homocysteine + H+ + Dimethylglycine → S-Adenosyl-L-methionine + Sarcosine  (cytosol)
Subsystem: glycine betaine biosynthesis IV (from glycine)

1. L-Isoleucine:NAD+ oxidoreductase(deaminating), EC 1.4.1.9
   H2O + NAD + L-Isoleucine → NADH + NH3 + H+ + 3MOP  (cytosol)
Subsystem: Valine, leucine and isoleucine biosynthesis

1. UDP-N-acetyl-D-glucosamine:undecaprenyl-phosphate N-acetyl-D-glucosamine phosphotransferase, EC 2.7.8.33
   UDP-N-acetylglucosamine + Undecaprenylphosphate → UMP + Undecaprenyl diphospho N-acetyl-glucosamine  (cytosol)
Subsystem: enterobacterial common antigen biosynthesis

1. 1,4-dihydroxy-2-naphthoate octaprenyltransferase, EC 2.5.1.74
   1-4-Dihydroxy-2-naphthoate + Farnesylfarnesylgeraniol → CO2 + PPi + 2-Demethylmenaquinol 8  (cytosol)
2. S-adenosylmethione:2-demthylmenaquinole methyltransferase (menaquinone 8), EC 2.1.1.163
   S-Adenosyl-L-methionine + 2-Demethylmenaquinol 8 → S-Adenosyl-homocysteine + H+ + Menaquinol 8  (cytosol)
Subsystem: superpathway of chorismate metabolism

1. L-homocysteine hydrogen-sulfide-lyase (deaminating; 2-oxobutanoate-forming), EC 4.4.1.2
   H2O + Homocysteine → NH3 + H+ + 2-Oxobutyrate + H2S  (cytosol)
Subsystem: Sulfur metabolism

1. (S)-3-methyl-2-oxopentanoate:NAD+ 2-oxidoreductase (CoA-methylbutanoylating), EC 1.2.1.-, 1.2.1.25
   NAD + CoA + 3MOP → NADH + CO2 + 2-Methylbutyryl-CoA  (cytosol)
Subsystem: L-isoleucine degradation I

1. 4-methyl-2-oxopentanoate:NAD+ oxidoreductase (CoA-mehtylpropanoylating), EC 1.2.1.25
   NAD + CoA + 4MOP → NADH + CO2 + Isovaleryl-CoA  (cytosol)
Subsystem: L-leucine degradation I